KBase model GCF_000014765.1: Terpenoid backbone biosynthesis
Organism: Nitrosomonas eutropha C91
12 reactions and 8 genes.
The model file names no subsystems; reactions are grouped by the subsystem or pathway that their identifiers have in BiGG, VMH, KEGG or MetaCyc, so a group may be only a fragment of its pathway.

1. dimethyallyl diphosphate:NADP+ oxidoreductase (rxn04996_c0), EC 1.17.1.2
   NADPH + H+ + 1-Hydroxy-2-methyl-2-butenyl 4-diphosphate -> H2O + NADP + DMAPP  (cytosol)
   Genes: NEUT_RS09655

2. Dimethylallyl-diphosphate:isopentenyl-diphosphate (rxn01213_c0), EC 2.5.1.1
   Isopentenyldiphosphate + DMAPP -> PPi + H+ + Geranyldiphosphate  (cytosol)
   Genes: NEUT_RS04180 and NEUT_RS07605

3. Geranyl-diphosphate:isopentenyl-diphosphate geranyltrans-transferase (rxn01466_c0), EC 2.5.1.10
   Isopentenyldiphosphate + Geranyldiphosphate -> PPi + H+ + Farnesyldiphosphate  (cytosol)
   Genes: NEUT_RS04180 and NEUT_RS07605

4. trans,trans-Farnesyl-diphosphate:isopentenyl-diphosphate farnesyltranstransferase (rxn01486_c0), EC 2.5.1.29
   Isopentenyldiphosphate + Farnesyldiphosphate -> PPi + H+ + Geranylgeranyl diphosphate  (cytosol)
   Genes: NEUT_RS04180

5. Undecaprenyl diphosphate synthase (rxn09345_c0), EC 2.5.1.31
   8 Isopentenyldiphosphate + Farnesyldiphosphate <-> 8 PPi + 8 H+ + Bactoprenyl diphosphate  (cytosol)
   Genes: NEUT_RS10315

6. 1-Deoxy-D-xylulose-5-phosphate isomeroreductase (rxn03958_c0), EC 1.1.1.267
   NADP + 2-C-methyl-D-erythritol4-phosphate <-> NADPH + H+ + 1-deoxy-D-xylulose5-phosphate  (cytosol)
   Genes: NEUT_RS10305

7. 1-hydroxy-2-methyl-2-(E)-butenyl 4-diphosphate reductase (dmpp) (rxn08352_c0), EC 1.17.1.2
   NADH + H+ + 1-Hydroxy-2-methyl-2-butenyl 4-diphosphate -> H2O + NAD + DMAPP  (cytosol)
   Genes: NEUT_RS09655

8. isopentenyl-diphosphate:NAD+ oxidoreductase (rxn08756_c0), EC 1.17.1.2
   NADH + H+ + 1-Hydroxy-2-methyl-2-butenyl 4-diphosphate -> H2O + NAD + Isopentenyldiphosphate  (cytosol)
   Genes: NEUT_RS09655

9. CTP: 2-C-Methyl-D-erythritol 4-phosphate cytidylyltransferase (rxn03907_c0), EC 2.7.7.60
   CTP + 2-C-methyl-D-erythritol4-phosphate <-> PPi + 4--cytidine5-diphospho-2-C-methyl-D-erythritol  (cytosol)
   Genes: NEUT_RS07725

10. ATP:4-(Cytidine 5'-diphospho)-2-C-methyl-D-erythritol 2-phosphotransferase (rxn03908_c0), EC 2.7.1.148
   ATP + 4--cytidine5-diphospho-2-C-methyl-D-erythritol <-> ADP + H+ + 2-phospho-4--cytidine5-diphospho-2-C-methyl-D-erythritol  (cytosol)
   Genes: NEUT_RS05790

11. 2-Phospho-4-(cytidine 5'-diphospho)-2-C-methyl-D-erythritol CMP-lyase (cyclizing) (rxn03910_c0), EC 4.6.1.12
   2-phospho-4--cytidine5-diphospho-2-C-methyl-D-erythritol <-> CMP + 2-C-methyl-D-erythritol2-4-cyclodiphosphate  (cytosol)
   Genes: NEUT_RS06610

12. isopentenyl-diphosphate:NAD(P)+ oxidoreductase (rxn04113_c0), EC 1.17.1.2
   NADPH + H+ + 1-Hydroxy-2-methyl-2-butenyl 4-diphosphate -> H2O + NADP + Isopentenyldiphosphate  (cytosol)
   Genes: NEUT_RS09655

Genes: NEUT_RS09655, NEUT_RS04180, NEUT_RS10305, NEUT_RS06610, NEUT_RS05790, NEUT_RS07725, NEUT_RS07605, NEUT_RS10315